One subsystem of KBase model GCF_000284155.1, a genome-scale metabolic model of Rickettsia australis str. Cutlack: 4 reactions and 2 genes.
The model file names no subsystems; reactions are grouped by the subsystem or pathway that their identifiers have in BiGG, VMH, KEGG or MetaCyc, so a group may be only a fragment of its pathway.

1. Na+/glutamate symport
   L-Glutamate [extracellular space] + Na+ [extracellular space] <=> L-Glutamate [cytosol] + Na+ [cytosol]
   Genes: MC5_RS06305

2. ATP phosphohydrolase (polar-amino-acid-importing), EC 3.6.3.21, 7.4.2.1
   H2O [cytosol] + ATP [cytosol] + L-Glutamine [extracellular space] => ADP [cytosol] + Phosphate [cytosol] + L-Glutamine [cytosol] + H+ [cytosol]
   Genes: MC5_RS01000

3. D-glucose transport via PEP:Pyr PTS
   D-Glucose [extracellular space] + Phosphoenolpyruvate [cytosol] => Pyruvate [cytosol] + D-glucose-6-phosphate [cytosol]

4. manganese transport in via proton symport, EC 2.A.55.-.-
   Mn2+ [extracellular space] + H+ [extracellular space] => Mn2+ [cytosol] + H+ [cytosol]

Subsystem: Transport, Inner Membrane